Reactions with no subsystem in Collinsella stercoris (part 1 of 2)
Subsystem of 147206.0 (lanl/friendlyNets), a genome-scale metabolic model of Collinsella stercoris. It holds 202 reactions and 164 genes.

1. DNA replication (rxn13783_c0)
   => DNA replication  (cytosol)
   Genes: (NQ498_RS05520 and NQ498_RS03505 and (NQ498_RS03790 or NQ498_RS03370 or NQ498_RS01685) and dnaE and scpB and gyrB and priA and holA and WP_227917922.1 and NQ498_RS08680 and dnaN and smc and NQ498_RS05555 and dnaX) or dnaG

2. biomass (bio1)
   0.00719528 Siroheme + 0.00719528 Calomide + 0.0251172 Phosphatidylglycerol dioctadecanoyl + 0.00309563 Stearoyllipoteichoic acid (n=24), linked, glucose substituted + 0.0251172 phosphatidylethanolamine dioctadecanoyl + 0.00719528 Putrescine + 0.0251172 Stearoylcardiolipin (B. subtilis) + 0.00719528 Spermidine + 0.00719528 TPP + 0.00309563 tcam + 0.00719528 Ca2+ + 0.00719528 Zn2+ + 0.00719528 Cl- + 0.323695 L-Lysine + 0.00719528 2-Demethylmenaquinone 8 + 0.0116907 dGTP + 0.00719528 S-Adenosyl-L-methionine + 0.409331 Glycine + 0.176189 L-Phenylalanine + RNA transcription + Protein biosynthesis + 0.161028 L-Proline + 0.00719528 Mn2+ + 0.00719528 Tetrahydrofolate + 0.00719528 FAD + 0.0544956 L-Tryptophan + 0.0151845 TTP + 0.0424026 GTP + 0.00309563 glycerol teichoic acid (n=45), linked, unsubstituted + 0.11104 L-Tyrosine + 0.186842 L-Threonine + 0.00309563 Stearoyllipoteichoic acid (n=24), linked, unsubstituted + 0.267561 L-Alanine + 0.00719528 Sulfate + 0.0261242 CTP + 0.261005 L-Glutamine + 41.2914 ATP + 0.00719528 NADP + 0.056954 L-Cysteine + 0.00719528 Fe2+ + 0.00719528 BIOT + 0.193398 L-Arginine + 0.00719528 Heme + 0.34746 L-Leucine + 0.00719528 UDP-N-acetylglucosamine + 0.00719528 CoA + 0.00719528 ACP + 0.00309563 Stearoyllipoteichoic acid (n=24), linked, N-acetyl-D-glucosamine + 0.148326 L-Aspartate + 0.00309563 glycerol teichoic acid (n=45), linked, D-ala substituted + 0.00719528 Mg + 0.00309563 Bactoprenyl diphosphate + 0.00719528 NAD + DNA replication + 0.261005 L-Glutamate + 0.00309563 Peptidoglycan polymer (n subunits) + 0.0151845 dATP + 0.00719528 FMN + 0.00719528 K+ + 0.216753 L-Serine + 0.00719528 GSH + 0.00719528 Menaquinone 8 + 0.307716 L-Valine + 0.148326 L-Asparagine + 41.257 H+ + 0.00309563 Stearoyllipoteichoic acid (n=24), linked, D-alanine substituted + 0.0819482 L-Histidine + 0.113498 L-Methionine + 0.0116907 dCTP + 0.00719528 Riboflavin + 0.270429 L-Isoleucine + 0.0282247 UTP + 0.00719528 5-Methyltetrahydrofolate + 0.00719528 fe3 + 0.00719528 10-Formyltetrahydrofolate + 0.00309563 glycerol teichoic acid (n=45), linked, glucose substituted + 0.00719528 Ubiquinone-8 + 0.00719528 Co2+ + 0.00719528 Cu2+ + 0.00719528 Pyridoxal phosphate => 0.00719528 Cobinamide + 0.00719528 Dimethylbenzimidazole + Biomass + 41.2498 Phosphate + 0.00719528 apo-ACP + 41.257 ADP + 0.0123825 Peptidoglycan polymer (n-1 subunits) + 45.354 H2O + 0.184897 PPi  (cytosol)

3. Teichoic acid (glucose substituted) export (rxn10195_c0), EC 3.6.3.40
   Prenol-45n teichoic acid-glucose substituted + Peptidoglycan polymer (n-1 subunits) <=> glycerol teichoic acid (n=45), linked, glucose substituted + H+ + Undecaprenylphosphate  (cytosol)
   Genes: NQ498_RS09300

4. Teichoic acid (unsubstituted) export (rxn10194_c0), EC 3.6.3.40
   Prenol-45n teichoic acid + Peptidoglycan polymer (n-1 subunits) <=> glycerol teichoic acid (n=45), linked, unsubstituted + H+ + Undecaprenylphosphate  (cytosol)
   Genes: NQ498_RS09300

5. Teichoic acid (D-alanine substituted) export (rxn10196_c0), EC 3.6.3.40
   Prenol-45n teichoic acid-alanine substituted + Peptidoglycan polymer (n-1 subunits) <=> glycerol teichoic acid (n=45), linked, D-ala substituted + H+ + Undecaprenylphosphate  (cytosol)
   Genes: NQ498_RS09300

6. Peptidoglycan subunit synthesis (rxn10199_c0)
   Undecaprenyl-diphospho-N-acetylmuramoyl--N-acetylglucosamine-L-ala-D-glu-meso-2-6-diaminopimeloyl-D-ala-D-ala + Peptidoglycan polymer (n-1 subunits) <=> Bactoprenyl diphosphate + Peptidoglycan polymer (n subunits)  (cytosol)
   Genes: NQ498_RS07050

7. aminopeptidase (rxn12637_c0), EC 3.4.13.18
   gly-asp-L + H2O <=> Glycine + L-Aspartate  (cytosol)
   Genes: map or NQ498_RS09570

8. Gly-Phe aminopeptidase (rxn12846_c0), EC 3.4.11.2
   Gly-Phe + H2O <=> L-Phenylalanine + Glycine  (cytosol)
   Genes: map or NQ498_RS09570

9. aminopeptidase (rxn12641_c0), EC 3.4.13.18
   H2O + L-alanylglycine <=> L-Alanine + Glycine  (cytosol)
   Genes: map or NQ498_RS09570

10. Gly-Try aminopeptidase (rxn12847_c0), EC 3.4.11.2
   Gly-Tyr + H2O <=> Glycine + L-Tyrosine  (cytosol)
   Genes: map or NQ498_RS09570

11. aminopeptidase (rxn12646_c0), EC 3.4.13.18
   Gly-Gln + H2O <=> Glycine + L-Glutamine  (cytosol)
   Genes: map or NQ498_RS09570

12. Gly-Cys aminopeptidase (rxn12844_c0), EC 3.4.11.2
   Gly-Cys + H2O <=> Glycine + L-Cysteine  (cytosol)
   Genes: map or NQ498_RS09570

13. methionyl aminopeptidase (rxn12634_c0)
   gly-glu-L + H2O <=> L-Glutamate + Glycine  (cytosol)
   Genes: map or NQ498_RS09570

14. 10-Formyltetrahydrofolate:L-glutamate ligase (ADP-forming) (rxn01210_c0), EC 6.3.2.12, 6.3.2.17
   10-Formyltetrahydrofolate + ATP + L-Glutamate => 10-Formyl-THF-L-glutamate + ADP + Phosphate + H+  (cytosol)
   Genes: NQ498_RS09980 and NQ498_RS09980

15. methionyl aminopeptidase (rxn12640_c0)
   H2O + ala-L-glu-L <=> L-Glutamate + L-Alanine  (cytosol)
   Genes: map or NQ498_RS09570

16. methionyl aminopeptidase (rxn12644_c0)
   H2O + ala-L-Thr-L <=> L-Threonine + L-Alanine  (cytosol)
   Genes: map or NQ498_RS09570

17. aminopeptidase (rxn12639_c0), EC 3.4.13.18
   Ala-Gln + H2O <=> L-Alanine + L-Glutamine  (cytosol)
   Genes: map or NQ498_RS09570

18. aminopeptidase (rxn12633_c0), EC 3.4.13.18
   H2O + ala-L-asp-L <=> L-Alanine + L-Aspartate  (cytosol)
   Genes: map or NQ498_RS09570

19. aminopeptidase (rxn12642_c0), EC 3.4.13.18
   Ala-His + H2O <=> L-Alanine + L-Histidine  (cytosol)
   Genes: map or NQ498_RS09570

20. methionyl aminopeptidase (rxn12636_c0)
   met-L-ala-L + H2O + H+ <=> L-Alanine + L-Methionine  (cytosol)
   Genes: map or NQ498_RS09570

21. aminopeptidase (rxn12635_c0), EC 3.4.13.18
   H2O + Gly-Met <=> Glycine + L-Methionine  (cytosol)
   Genes: map or NQ498_RS09570

22. Gly-Leu aminopeptidase (rxn12845_c0), EC 3.4.11.2
   Gly-Leu + H2O <=> Glycine + L-Leucine  (cytosol)
   Genes: map or NQ498_RS09570

23. methionyl aminopeptidase (rxn12645_c0)
   H2O + gly-asn-L <=> Glycine + L-Asparagine  (cytosol)
   Genes: map or NQ498_RS09570

24. Lysophospholipase L1 (2-acylglycerophosphoethanolamine, n-C16:1) (periplasm) (rxn08807_c0), EC 3.1.1.5
   1-Acyl-sn-glycero-3-phosphoethanolamine hexadec-9-enoyl + H2O <=> Glycerophosphoethanolamine + hexadecenoate + H+  (cytosol)
   Genes: NQ498_RS10115

25. Lysophospholipase L2 (2-acylglycerophosphoethanolamine, n-C12:0) (rxn08838_c0), EC 3.1.1.5
   2-Acyl-sn-glycero-3-phosphoethanolamine dodecanoyl + H2O <=> H+ + Glycerophosphoethanolamine + ddca  (cytosol)
   Genes: NQ498_RS10115

26. Lysophospholipase L1 (2-acylglycerophosphoethanolamine, n-C18:1) (periplasm) (rxn08809_c0), EC 3.1.1.5
   L-2-Lysophosphatidylethanolamine + H2O <=> H+ + Glycerophosphoethanolamine + octadecenoate  (cytosol)
   Genes: NQ498_RS10115

27. Lysophospholipase L2 (2-acylglycerophosphoethanolamine, n-C16:0) (rxn08841_c0), EC 3.1.1.5
   2-Acyl-sn-glycero-3-phosphoethanolamine (n-C16:0) + H2O <=> Palmitate + H+ + Glycerophosphoethanolamine  (cytosol)
   Genes: NQ498_RS10115

28. Lysophospholipase L1 (2-acylglycerophosphotidate, n-C16:0) (periplasm) (rxn08799_c0), EC 3.1.1.5
   1-hexadecanoyl-sn-glycerol 3-phosphate + H2O <=> 2 H+ + Glycerol-3-phosphate + Palmitate  (cytosol)
   Genes: NQ498_RS10115

29. isopentadecanoyl-CDPdiacylglycerol:sn-glycerol-3-phosphate 3-phosphatidyltransferase (rxn10262_c0), EC 2.7.8.5
   Glycerol-3-phosphate + CDP-1,2-diisopentadecanoylglycerol <=> Diisopentadecanoylphosphatidylglycerophosphate + CMP  (cytosol)
   Genes: pgsA

30. Lysophospholipase L2 (2-acylglycerophosphotidate, n-C12:0) (rxn08817_c0), EC 3.1.1.5
   2-dodecanoyl-sn-glycerol 3-phosphate + H2O <=> ddca + 2 H+ + Glycerol-3-phosphate  (cytosol)
   Genes: NQ498_RS10115

31. Lysophospholipase L1 (2-acylglycerophosphotidate, n-C12:0) (periplasm) (rxn08796_c0), EC 3.1.1.5
   1-dodecanoyl-sn-glycerol 3-phosphate + H2O <=> H+ + Glycerol-3-phosphate + ddca  (cytosol)
   Genes: NQ498_RS10115

32. Lysophospholipase L2 (2-acylglycerophosphotidate, n-C18:1) (rxn08823_c0), EC 3.1.1.5
   2-octadec-11-enoyl-sn-glycerol 3-phosphate + H2O <=> octadecenoate + 2 H+ + Glycerol-3-phosphate  (cytosol)
   Genes: NQ498_RS10115

33. Lysophospholipase L1 (2-acylglycerophosphotidate, n-C18:1) (periplasm) (rxn08802_c0), EC 3.1.1.5
   1-octadec-11-enoyl-sn-glycerol 3-phosphate + H2O <=> 2 H+ + Glycerol-3-phosphate + octadecenoate  (cytosol)
   Genes: NQ498_RS10115

34. anteisopentadecanoyl-CDPdiacylglycerol:sn-glycerol-3-phosphate 3-phosphatidyltransferase (rxn10263_c0), EC 2.7.8.5
   CDP-1,2-dianteisopentadecanoylglycerol + Glycerol-3-phosphate <=> Dianteisopentadecanoylphosphatidylglycerophosphate + CMP  (cytosol)
   Genes: pgsA

35. Phosphatidylglycerol synthase (n-C16:0) (rxn09111_c0), EC 2.7.8.5
   CDP-1,2-dihexadecanoylglycerol + Glycerol-3-phosphate <=> Phosphatidylglycerophosphate dihexadecanoyl + CMP  (cytosol)
   Genes: pgsA

36. Phosphatidylglycerol synthase (n-C18:1) (rxn09114_c0), EC 2.7.8.5
   CDP-1,2-dioctadec-11-enoylglycerol + Glycerol-3-phosphate <=> Phosphatidylglycerophosphate dioctadec-11-enoyl + CMP  (cytosol)
   Genes: pgsA

37. Lysophospholipase L2 (2-acylglycerophosphotidate, n-C18:0) (rxn08822_c0), EC 3.1.1.5
   2-octadecanoyl-sn-glycerol 3-phosphate + H2O <=> ocdca + 2 H+ + Glycerol-3-phosphate  (cytosol)
   Genes: NQ498_RS10115

38. Lysophospholipase L1 (2-acylglycerophosphotidate, n-C18:0) (periplasm) (rxn08801_c0), EC 3.1.1.5
   1-octadecanoyl-sn-glycerol 3-phosphate + H2O <=> H+ + Glycerol-3-phosphate + ocdca  (cytosol)
   Genes: NQ498_RS10115

39. isohexadecanoyl-CDPdiacylglycerol:sn-glycerol-3-phosphate 3-phosphatidyltransferase (rxn10264_c0), EC 2.7.8.5
   Glycerol-3-phosphate + CDP-1,2-diisohexadecanoylglycerol <=> Diisohexadecanoylphosphatidylglycerophosphate + CMP  (cytosol)
   Genes: pgsA

40. Lysophospholipase L2 (2-acylglycerophosphotidate, n-C16:1) (rxn08821_c0), EC 3.1.1.5
   2-hexadec-9-enoyl-sn-glycerol 3-phosphate + H2O <=> 2 H+ + Glycerol-3-phosphate + hexadecenoate  (cytosol)
   Genes: NQ498_RS10115

41. glycerol-3-phosphate acyltransferase (C12:0) (rxn08546_c0), EC 2.3.1.15
   Dodecanoyl-ACP + Glycerol-3-phosphate => ACP + 1-dodecanoyl-sn-glycerol 3-phosphate  (cytosol)
   Genes: NQ498_RS08860

42. acyl-[acyl-carrier-protein] synthetase  (n-C16:1) (rxn08017_c0), EC 6.2.1.20
   ATP + ACP + hexadecenoate => Hexadecenoyl-ACP + PPi + AMP + 2 H+  (cytosol)
   Genes: NQ498_RS08860

43. laurate-[acyl-carrier-protein] ligase (rxn08020_c0), EC 6.2.1.20
   ATP + ddca + ACP => PPi + AMP + H+ + Dodecanoyl-ACP  (cytosol)
   Genes: NQ498_RS08860

44. acyl-[acyl-carrier-protein] synthetase  (n-C14:1) (rxn08015_c0), EC 6.2.1.20
   ATP + ACP + tetradecenoate => PPi + AMP + 2 H+ + Tetradecenoyl-ACP  (cytosol)
   Genes: NQ498_RS08860

45. glycerol-3-phosphate acyltransferase (C14:1) (rxn08548_c0), EC 2.3.1.15
   Tetradecenoyl-ACP + 2 H+ + Glycerol-3-phosphate => ACP + 1-tetradec-7-enoyl-sn-glycerol 3-phosphate  (cytosol)
   Genes: NQ498_RS08860

46. Lysophospholipase L1 (2-acylglycerophosphotidate, n-C14:1) (periplasm) (rxn08798_c0), EC 3.1.1.5
   1-tetradec-7-enoyl-sn-glycerol 3-phosphate + H2O => tetradecenoate + 2 H+ + Glycerol-3-phosphate  (cytosol)
   Genes: NQ498_RS10115

47. Phosphatidylglycerol synthase (n-C18:0) (rxn09113_c0), EC 2.7.8.5
   Glycerol-3-phosphate + CDP-1,2-dioctadecanoylglycerol <=> Phosphatidylglycerophosphate dioctadecanoyl + CMP  (cytosol)
   Genes: pgsA

48. phosphatidylglycerol phosphate phosphatase (n-C18:0) (rxn09106_c0), EC 3.1.3.27
   H2O + Phosphatidylglycerophosphate dioctadecanoyl => Phosphate + H+ + Phosphatidylglycerol dioctadecanoyl  (cytosol)

49. stearoyl-cardiolipin synthase (rxn10336_c0)
   2 Phosphatidylglycerol dioctadecanoyl => Glycerol + Stearoylcardiolipin (B. subtilis)  (cytosol)

50. Lysophospholipase L2 (2-acylglycerophosphotidate, n-C16:0) (rxn08820_c0), EC 3.1.1.5
   2-hexadecanoyl-sn-glycerol 3-phosphate + H2O <=> 2 H+ + Glycerol-3-phosphate + Palmitate  (cytosol)
   Genes: NQ498_RS10115

51. Phosphatidylglycerol synthase (n-C14:1) (rxn09110_c0), EC 2.7.8.5
   Glycerol-3-phosphate + CDP-1,2-ditetradec-7-enoylglycerol <=> Phosphatidylglycerophosphate ditetradec-7-enoyl + CMP  (cytosol)
   Genes: pgsA

52. Lysophospholipase L2 (2-acylglycerophosphotidate, n-C14:0) (rxn08818_c0), EC 3.1.1.5
   2-tetradecanoyl-sn-glycerol 3-phosphate + H2O <=> 2 H+ + Glycerol-3-phosphate + Myristic acid  (cytosol)
   Genes: NQ498_RS10115

53. anteisoheptadecanoyl-CDPdiacylglycerol:sn-glycerol-3-phosphate 3-phosphatidyltransferase (rxn10260_c0), EC 2.7.8.5
   Glycerol-3-phosphate + CDP-1,2-dianteisoheptadecanoylglycerol <=> Dianteisoheptadecanoylphosphatidylglycerophosphate + CMP  (cytosol)
   Genes: pgsA

54. Phosphatidylglycerol synthase (n-C14:0) (rxn09109_c0), EC 2.7.8.5
   CDP-1,2-ditetradecanoylglycerol + Glycerol-3-phosphate <=> Phosphatidylglycerophosphate ditetradecanoyl + CMP  (cytosol)
   Genes: pgsA

55. isoheptadecanoyl-CDPdiacylglycerol:sn-glycerol-3-phosphate 3-phosphatidyltransferase (rxn10259_c0), EC 2.7.8.5
   CDP-1,2-diisoheptadecanoylglycerol + Glycerol-3-phosphate <=> Diisoheptadecanoylphosphatidylglycerophosphate + CMP  (cytosol)
   Genes: pgsA

56. glycerol-3-phosphate acyltransferase (C16:0) (rxn08549_c0), EC 2.3.1.15
   Palmitoyl-ACP + 2 H+ + Glycerol-3-phosphate => ACP + 1-hexadecanoyl-sn-glycerol 3-phosphate  (cytosol)
   Genes: NQ498_RS08860

57. Lysophospholipase L1 (2-acylglycerophosphotidate, n-C16:1) (periplasm) (rxn08800_c0), EC 3.1.1.5
   1-hexadec-9-enoyl-sn-glycerol 3-phosphate + H2O <=> 2 H+ + Glycerol-3-phosphate + hexadecenoate  (cytosol)
   Genes: NQ498_RS10115

58. isotetradecanoyl-CDPdiacylglycerol:sn-glycerol-3-phosphate 3-phosphatidyltransferase (rxn10261_c0), EC 2.7.8.5
   Glycerol-3-phosphate + CDP-1,2-diisotetradecanoylglycerol <=> Diisotetradecanoylphosphatidylglycerophosphate + CMP  (cytosol)
   Genes: pgsA

59. Lysophospholipase L1 (2-acylglycerophosphotidate, n-C14:0) (periplasm) (rxn08797_c0), EC 3.1.1.5
   H2O + 1-tetradecanoyl-sn-glycerol 3-phosphate <=> H+ + Glycerol-3-phosphate + Myristic acid  (cytosol)
   Genes: NQ498_RS10115

60. Phosphatidylglycerol synthase (n-C12:0) (rxn09108_c0), EC 2.7.8.5
   Glycerol-3-phosphate + CDP-1,2-didodecanoylglycerol <=> Phosphatidylglycerophosphate didodecanoyl + CMP  (cytosol)
   Genes: pgsA

61. Phosphatidylglycerol synthase (n-C16:1) (rxn09112_c0), EC 2.7.8.5
   Glycerol-3-phosphate + CDP-1,2-dihexadec-9-enoylglycerol <=> Phosphatidylglycerophosphate dihexadec-9-enoyl + CMP  (cytosol)
   Genes: pgsA

62. Lysophospholipase L2 (2-acylglycerophosphoethanolamine, n-C14:0) (rxn08839_c0), EC 3.1.1.5
   2-Acyl-sn-glycero-3-phosphoethanolamine tetradecanoyl + H2O <=> Myristic acid + H+ + Glycerophosphoethanolamine  (cytosol)
   Genes: NQ498_RS10115

63. Lysophospholipase L2 (2-acylglycerophosphoethanolamine, n-C18:1) (rxn08844_c0), EC 3.1.1.5
   2-Acyl-sn-glycero-3-phosphoethanolamine octadec-11-enoyl + H2O <=> H+ + Glycerophosphoethanolamine + octadecenoate  (cytosol)
   Genes: NQ498_RS10115

64. Lysophospholipase L2 (2-acylglycerophosphoethanolamine, n-C18:0) (rxn08843_c0), EC 3.1.1.5
   2-Acyl-sn-glycero-3-phosphoethanolamine (n-C18:0) + H2O <=> H+ + Glycerophosphoethanolamine + ocdca  (cytosol)
   Genes: NQ498_RS10115

65. Lysophospholipase L1 (2-acylglycerophosphoethanolamine, n-C14:0) (periplasm) (rxn08804_c0), EC 3.1.1.5
   1-Acyl-sn-glycero-3-phosphoethanolamine tetradecanoyl + H2O <=> H+ + Glycerophosphoethanolamine + Myristic acid  (cytosol)
   Genes: NQ498_RS10115

66. Lysophospholipase L1 (2-acylglycerophosphoethanolamine, n-C12:0) (periplasm) (rxn08803_c0), EC 3.1.1.5
   1-Acyl-sn-glycero-3-phosphoethanolamine dodecanoyl + H2O <=> H+ + Glycerophosphoethanolamine + ddca  (cytosol)
   Genes: NQ498_RS10115

67. Lysophospholipase L1 (2-acylglycerophosphoethanolamine, n-C16:0) (periplasm) (rxn08806_c0), EC 3.1.1.5
   1-Acyl-sn-glycero-3-phosphoethanolamine hexadecanoyl + H2O <=> H+ + Palmitate + Glycerophosphoethanolamine  (cytosol)
   Genes: NQ498_RS10115

68. Lysophospholipase L1 (2-acylglycerophosphoglycerol, n-C16:0) (periplasm) (rxn08813_c0), EC 3.1.1.5
   1-Acyl-sn-glycero-3-phosphoglycerol hexadecanoyl + H2O <=> H+ + Palmitate + Glycerophosphoglycerol  (cytosol)
   Genes: NQ498_RS10115

69. Lysophospholipase L2 (2-acylglycerophosphoglycerol, n-C16:0) (rxn08848_c0), EC 3.1.1.5
   2-Acyl-sn-glycero-3-phosphoglycerol hexadecanoyl + H2O <=> H+ + Palmitate + Glycerophosphoglycerol  (cytosol)
   Genes: NQ498_RS10115

70. Lysophospholipase L1 (2-acylglycerophosphoglycerol, n-C16:1) (periplasm) (rxn08814_c0), EC 3.1.1.5
   1-Acyl-sn-glycero-3-phosphoglycerol hexadec-9-enoyl + H2O <=> Glycerophosphoglycerol + H+ + hexadecenoate  (cytosol)
   Genes: NQ498_RS10115

71. Lysophospholipase L2 (2-acylglycerophosphoglycerol, n-C12:0) (rxn08845_c0), EC 3.1.1.5
   2-Acyl-sn-glycero-3-phosphoglycerol dodecanoyl + H2O <=> H+ + ddca + Glycerophosphoglycerol  (cytosol)
   Genes: NQ498_RS10115

72. Lysophospholipase L1 (2-acylglycerophosphoglycerol, n-C12:0) (periplasm) (rxn08810_c0), EC 3.1.1.5
   1-Acyl-sn-glycero-3-phosphoglycerol dodecanoyl + H2O <=> H+ + ddca + Glycerophosphoglycerol  (cytosol)
   Genes: NQ498_RS10115

73. Lysophospholipase L1 (2-acylglycerophosphoglycerol, n-C18:0) (periplasm) (rxn08815_c0), EC 3.1.1.5
   1-Acyl-sn-glycero-3-phosphoglycerol octadecanoyl + H2O <=> H+ + ocdca + Glycerophosphoglycerol  (cytosol)
   Genes: NQ498_RS10115

74. Lysophospholipase L2 (2-acylglycerophosphoglycerol, n-C18:0) (rxn08850_c0), EC 3.1.1.5
   2-Acyl-sn-glycero-3-phosphoglycerol octadecanoyl + H2O <=> H+ + ocdca + Glycerophosphoglycerol  (cytosol)
   Genes: NQ498_RS10115

75. Lysophospholipase L1 (2-acylglycerophosphoglycerol, n-C14:1) (periplasm) (rxn08812_c0), EC 3.1.1.5
   1-Acyl-sn-glycero-3-phosphoglycerol tetradec-7-enoyl + H2O <=> H+ + Glycerophosphoglycerol + tetradecenoate  (cytosol)
   Genes: NQ498_RS10115

76. Lysophospholipase L2 (2-acylglycerophosphoglycerol, n-C14:0) (rxn08846_c0), EC 3.1.1.5
   2-Acyl-sn-glycero-3-phosphoglycerol tetradecanoyl + H2O <=> H+ + Glycerophosphoglycerol + Myristic acid  (cytosol)
   Genes: NQ498_RS10115

77. Lysophospholipase L2 (2-acylglycerophosphoglycerol, n-C18:1) (rxn08851_c0), EC 3.1.1.5
   2-Acyl-sn-glycero-3-phosphoglycerol octadec-11-enoyl + H2O <=> H+ + Glycerophosphoglycerol + octadecenoate  (cytosol)
   Genes: NQ498_RS10115

78. Lysophospholipase L1 (2-acylglycerophosphoglycerol, n-C14:0) (periplasm) (rxn08811_c0), EC 3.1.1.5
   1-Acyl-sn-glycero-3-phosphoglycerol tetradecanoyl + H2O <=> H+ + Glycerophosphoglycerol + Myristic acid  (cytosol)
   Genes: NQ498_RS10115

79. Lysophospholipase L1 (2-acylglycerophosphoglycerol, n-C18:1) (periplasm) (rxn08816_c0), EC 3.1.1.5
   1-Acyl-sn-glycero-3-phosphoglycerol octadec-11-enoyl + H2O <=> H+ + Glycerophosphoglycerol + octadecenoate  (cytosol)
   Genes: NQ498_RS10115

80. Lysophospholipase L2 (2-acylglycerophosphoglycerol, n-C16:1) (rxn08849_c0), EC 3.1.1.5
   2-Acyl-sn-glycero-3-phosphoglycerol hexadec-9-enoyl + H2O <=> H+ + Glycerophosphoglycerol + hexadecenoate  (cytosol)
   Genes: NQ498_RS10115

81. Lysophospholipase L2 (2-acylglycerophosphoethanolamine, n-C16:1) (rxn08842_c0), EC 3.1.1.5
   2-Acyl-sn-glycero-3-phosphoethanolamine hexadec-9-enoyl + H2O <=> H+ + Glycerophosphoethanolamine + hexadecenoate  (cytosol)
   Genes: NQ498_RS10115

82. Lysophospholipase L1 (2-acylglycerophosphoethanolamine, n-C14:1) (periplasm) (rxn08805_c0), EC 3.1.1.5
   1-Acyl-sn-glycero-3-phosphoethanolamine tetradec-7-enoyl + H2O <=> H+ + Glycerophosphoethanolamine + tetradecenoate  (cytosol)
   Genes: NQ498_RS10115

83. 1-tetradecanoyl-sn-glycerol 3-phosphate O-acyltransferase (n-C14:0) (rxn08084_c0), EC 2.3.1.51
   Myristoyl-ACP + 1-tetradecanoyl-sn-glycerol 3-phosphate + H+ => ACP + 1,2-ditetradecanoyl-sn-glycerol 3-phosphate  (cytosol)
   Genes: NQ498_RS08660

84. CDP-diacylglycerol synthetase (n-C14:0) (rxn08307_c0), EC 2.7.7.41
   CTP + 1,2-ditetradecanoyl-sn-glycerol 3-phosphate => PPi + H+ + CDP-1,2-ditetradecanoylglycerol  (cytosol)
   Genes: NQ498_RS08740

85. Lactose galactohydrolase (rxn00816_c0), EC 3.2.1.108, 3.2.1.23
   LACT + H2O <=> D-Glucose + Galactose  (cytosol)
   Genes: NQ498_RS04895 or NQ498_RS03755 or NQ498_RS05305

86. Maltodextrin glucosidase (maltopentaose) (rxn08934_c0)
   Maltopentaose + H2O <=> Maltotetraose + D-Glucose  (cytosol)
   Genes: NQ498_RS03615

87. Maltodextrin glucosidase (maltohexaose) (rxn08935_c0)
   H2O + Maltohexaose <=> D-Glucose + Maltopentaose  (cytosol)
   Genes: NQ498_RS03615

88. Amylomaltase (maltohexaose) (rxn08129_c0), EC 2.4.1.25
   Maltose + Maltohexaose <=> Maltoheptaose + D-Glucose  (cytosol)
   Genes: NQ498_RS08965

89. Maltodextrin phosphorylase (maltopentaose) (rxn08941_c0)
   Phosphate + Maltopentaose <=> Glucose-1-phosphate + Maltotetraose  (cytosol)
   Genes: NQ498_RS08945

90. 1,4-alpha-glucan-branching enzyme (rxn05740_c0)
   Phosphate + Glycogen <=> Glucose-1-phosphate + glycogen(n-1)  (cytosol)
   Genes: NQ498_RS08945

91. Maltodextrin phosphorylase (maltohexaose) (rxn08942_c0)
   Phosphate + Maltohexaose <=> Glucose-1-phosphate + Maltopentaose  (cytosol)
   Genes: NQ498_RS08945

92. glycogen synthase (ADPGlc) (rxn08615_c0), EC 2.4.1.21
   glycogen(n-1) + ADPglucose <=> Glycogen + ADP  (cytosol)
   Genes: glgA

93. diacylglycerol kinase (n-C14:1) (rxn08296_c0), EC 2.7.1.107
   1,2-Diacyl-sn-glycerol ditetradec-7-enoyl + ATP => 1,2-ditetradec-7-enoyl-sn-glycerol 3-phosphate + ADP  (cytosol)
   Genes: NQ498_RS09470

94. CDP-diacylglycerol synthetase (n-C14:1) (rxn08308_c0), EC 2.7.7.41
   CTP + 1,2-ditetradec-7-enoyl-sn-glycerol 3-phosphate => CDP-1,2-ditetradec-7-enoylglycerol + PPi + H+  (cytosol)
   Genes: NQ498_RS08740

95. anteisoheptadecanoyl-Diacylglycerol kinase (rxn10254_c0), EC 2.7.1.107
   1,2-Dianteisoheptadecanoyl-sn-glycerol + ATP <=> 1,2-dianteisoheptadecanoyl-sn-glycerol 3-phosphate + ADP  (cytosol)
   Genes: NQ498_RS09470

96. anteisoheptadecanoyl-phosphatidate cytidylyltransferase (rxn10221_c0), EC 2.7.7.41
   CTP + 1,2-dianteisoheptadecanoyl-sn-glycerol 3-phosphate => CDP-1,2-dianteisoheptadecanoylglycerol + PPi + H+  (cytosol)
   Genes: NQ498_RS08740

97. O3-acetyl-L-serine:thiosulfate 2-amino-2-carboxyethyltransferase (reducing, L-cysteine-forming) (rxn05733_c0), EC 2.5.1.47, 2.5.1.49
   H2S2O3 + O-Acetyl-L-serine + trdrd => Acetate + Sulfite + H+ + L-Cysteine + trdox  (cytosol)
   Genes: cysK

98. NAD kinase (dTTP) (rxn10060_c0), EC 2.7.1.23
   TTP + NAD => dTDP + NADP + H+  (cytosol)
   Genes: NQ498_RS09525

99. palmitoyl-lipoteichoic acid synthesis (n=24), linked, N-acetylglucosamine substituted (rxn10307_c0), EC 2.7.8.-
   Palmitoyllipoteichoic acid (n=24), linked, unsubstituted + 24 UDP-N-acetylglucosamine <=> Palmitoyllipoteichoic acid (n=24), linked, N-acetyl-D-glucosamine + 24 UDP  (cytosol)
   Genes: WP_006721613.1

100. methionyl aminopeptidase (rxn12638_c0)
   gly-pro-L + H2O => L-Proline + Glycine  (cytosol)
   Genes: map or NQ498_RS09570

101. N-Acetyl-D-glucosamine(anhydrous)N-Acetylmuramyl-tetrapeptide beta -1,4-N-acetylglucosaminidase (rxn08078_c0)
   N-Acetyl-D-glucosamine(anhydrous)N-Acetylmuramyl-tetrapeptide + H2O <=> N-Acetyl-D-glucosamine + 1,6-anhydrous-N-Acetylmuramyl-tetrapeptide  (cytosol)
   Genes: NQ498_RS06690 or NQ498_RS04245